# O-Antigen nucleotide sugar biosynthesis - Lachnospiraceae bacterium JLR.KK008
KEGG pathway lbp00541
Organism: Lachnospiraceae bacterium JLR.KK008 (Prokaryotes > Bacteria > Clostridia > unclassified Lachnospiraceae)
Derived from the reference map by orthology, which does not show that the pathway is active here.
Only part of this genome's gene assignments is listed here.
Class: Metabolism > Glycan biosynthesis and metabolism

dTDP-L-Rha biosynthesis, Glc-1P => dTDP-L-Rha (module M00793, complete in this genome)
Step 1: D-Glucose 1-phosphate => dTDP-glucose. dTTP + D-Glucose 1-phosphate <=> Diphosphate + dTDP-glucose (R02328, EC 2.7.7.24). Catalysed by glucose-1-phosphate thymidylyltransferase: rfbA (V1224_12750).
Step 2: dTDP-glucose => dTDP-4-oxo-6-deoxy-D-glucose. dTDP-glucose <=> dTDP-4-oxo-6-deoxy-D-glucose + H2O (R06513, EC 4.2.1.46). Catalysed by dTDP-glucose 4,6-dehydratase: rfbB (V1224_12755).
Step 3: dTDP-4-oxo-6-deoxy-D-glucose <=> dTDP-4-dehydro-beta-L-rhamnose (R06514, EC 5.1.3.13). Catalysed by dTDP-4-dehydrorhamnose 3,5-epimerase: rfbC (V1224_12740).
Step 4: dTDP-4-dehydro-beta-L-rhamnose => dTDP-L-rhamnose. dTDP-L-rhamnose + NADP+ <=> dTDP-4-dehydro-beta-L-rhamnose + NADPH + H+ (R02777, EC 1.1.1.133). Catalysed by dTDP-4-dehydrorhamnose reductase: rfbD (V1224_13730).

UDP-GalNAcA biosynthesis, UDP-GlcNAc => UDP-GalNAcA (module M01036, partly present)
Step 1: UDP-N-acetyl-alpha-D-glucosamine => UDP-N-acetyl-2-amino-2-deoxy-D-glucuronate. Reaction R00421.
Step 2: UDP-N-acetyl-2-amino-2-deoxy-D-glucuronate <=> UDP-N-acetyl-D-galactosaminuronic acid (R08706, EC 5.1.3.45). Catalysed by UDP-N-acetylglucosamine/UDP-N-acetyl-alpha-D-glucosaminouronate 4-epimerase: V1224_13470.
Step 3: From the substrate of step 1: UDP-N-acetyl-alpha-D-glucosamine <=> UDP-N-acetyl-D-galactosamine (R00418, EC 5.1.3.7). Catalysed by UDP-N-acetylglucosamine/UDP-N-acetyl-alpha-D-glucosaminouronate 4-epimerase: V1224_13470.
Step 4: UDP-N-acetyl-D-galactosamine => UDP-N-acetyl-D-galactosaminuronic acid. Reaction R06894.

Further reactions
- UDP-N-acetyl-alpha-D-glucosamine => UDP-2-acetamido-2,6-dideoxy-beta-L-arabino-hexos-4-ulose. UDP-N-acetyl-alpha-D-glucosamine <=> UDP-2-acetamido-2,6-dideoxy-beta-L-arabino-hexos-4-ulose + H2O (R09697, EC 4.2.1.115). Catalysed by UDP-N-acetylglucosamine 4,6-dehydratase: pseB (V1224_13605).
- 2,4-Bis(acetamido)-2,4,6-trideoxy-beta-L-altropyranose => Pseudaminic acid. 2,4-Bis(acetamido)-2,4,6-trideoxy-beta-L-altropyranose + Phosphoenolpyruvate + H2O <=> Pseudaminic acid + Orthophosphate (R09841, EC 2.5.1.97). Catalysed by pseudaminic acid synthase: pseI (V1224_13590).
- Sedoheptulose 7-phosphate <=> D-glycero-beta-D-manno-Heptose 7-phosphate (R05645, EC 5.3.1.28). Catalysed by D-sedoheptulose 7-phosphate isomerase: V1224_13120.
- CDP-glucose => CDP-4-dehydro-6-deoxy-D-glucose. CDP-glucose <=> CDP-4-dehydro-6-deoxy-D-glucose + H2O (R02426, EC 4.2.1.45). Catalysed by CDP-glucose 4,6-dehydratase: rfbG (V1224_12975).
- CDP-4-dehydro-6-deoxy-D-glucose => CDP-4-dehydro-3,6-dideoxy-D-glucose. CDP-4-dehydro-3,6-dideoxy-D-glucose + NAD+ + H2O <=> CDP-4-dehydro-6-deoxy-D-glucose + NADH + H+ (R03391, EC 1.17.1.1). Catalysed by CDP-4-dehydro-6-deoxyglucose reductase, E1: rfbH (V1224_13205).
- CDP-4-dehydro-6-deoxy-D-glucose => CDP-4-dehydro-3,6-dideoxy-D-glucose. CDP-4-dehydro-3,6-dideoxy-D-glucose + NADP+ + H2O <=> CDP-4-dehydro-6-deoxy-D-glucose + NADPH + H+ (R03392, EC 1.17.1.1). Catalysed by CDP-4-dehydro-6-deoxyglucose reductase, E1: rfbH.
- Sedoheptulose 7-phosphate <=> D-glycero-alpha-D-manno-Heptose 7-phosphate (R09769, EC 5.3.1.28). Catalysed by D-sedoheptulose 7-phosphate isomerase: V1224_13120.
- dTDP-4-oxo-6-deoxy-D-glucose => dTDP-4-amino-4,6-dideoxy-D-galactose. dTDP-4-amino-4,6-dideoxy-D-galactose + 2-Oxoglutarate <=> dTDP-4-oxo-6-deoxy-D-glucose + L-Glutamate (R04438, EC 2.6.1.59). Catalysed by dTDP-4-amino-4,6-dideoxygalactose transaminase: rffA (V1224_13560).
- GDP-mannose => GDP-4-dehydro-6-deoxy-D-mannose. GDP-mannose <=> GDP-4-dehydro-6-deoxy-D-mannose + H2O (R00888, EC 4.2.1.47). Catalysed by GDPmannose 4,6-dehydratase: gmd (V1224_13695).
- UDP-N-acetyl-alpha-D-glucosamine <=> UDP-N-acetyl-D-mannosamine (R00420, EC 5.1.3.14). Catalysed by UDP-N-acetylglucosamine 2-epimerase (non-hydrolysing): wecB (V1224_00780).

Modules complete in this genome
- dTDP-L-Rha biosynthesis, Glc-1P => dTDP-L-Rha (M00793)
